Pathway: Metabolic pathways - Thalassobaculum sp. OXR-137 (part 3 of 8)
KEGG pathway thar01100
Organism: Thalassobaculum sp. OXR-137 (Prokaryotes > Bacteria > Alphaproteobacteria > Thalassobaculum)
Projected from a reference pathway through KEGG orthologs, so not all of it need apply to this organism.

[Pentose phosphate pathway, non-oxidative phase, fructose-6P => ribose-5P (module M00007, complete in this genome)]
2) D-Erythrose 4-phosphate + D-Fructose 6-phosphate <=> Sedoheptulose 7-phosphate + D-Glyceraldehyde 3-phosphate. Sedoheptulose 7-phosphate + D-Glyceraldehyde 3-phosphate <=> D-Erythrose 4-phosphate + D-Fructose 6-phosphate (R08575, EC 2.2.1.2). Catalysed by transaldolase: fsa (T8K17_04665), T8K17_08660.
3) Sedoheptulose 7-phosphate + D-Glyceraldehyde 3-phosphate <=> D-Ribose 5-phosphate + D-Xylulose 5-phosphate (R01641, EC 2.2.1.1). Catalysed by transketolase: T8K17_08695, T8K17_08700, tkt.
4) D-Xylulose 5-phosphate <=> D-Ribulose 5-phosphate. D-Ribulose 5-phosphate <=> D-Xylulose 5-phosphate (R01529, EC 5.1.3.1). Catalysed by ribulose-phosphate 3-epimerase: rpe (T8K17_04125).
5) D-Ribulose 5-phosphate <=> D-Ribose 5-phosphate. D-Ribose 5-phosphate <=> D-Ribulose 5-phosphate (R01056, EC 5.3.1.6). Catalysed by ribose 5-phosphate isomerase B: rpiB (T8K17_18815).

[Coenzyme A biosynthesis, pantothenate => CoA (module M00120, complete in this genome)]
1) Pantothenate <=> D-4'-Phosphopantothenate. ATP + Pantothenate <=> ADP + D-4'-Phosphopantothenate (R03018, EC 2.7.1.33). Catalysed by type III pantothenate kinase: T8K17_18855.
2) D-4'-Phosphopantothenate <=> (R)-4'-Phosphopantothenoyl-L-cysteine. CTP + D-4'-Phosphopantothenate + L-Cysteine <=> CMP + Diphosphate + (R)-4'-Phosphopantothenoyl-L-cysteine (R04231, EC 6.3.2.5). Catalysed by phosphopantothenoylcysteine decarboxylase / phosphopantothenate---cysteine ligase: coaBC (T8K17_00980).
3) (R)-4'-Phosphopantothenoyl-L-cysteine <=> Pantetheine 4'-phosphate. (R)-4'-Phosphopantothenoyl-L-cysteine <=> Pantetheine 4'-phosphate + CO2 (R03269, EC 4.1.1.36). Catalysed by phosphopantothenoylcysteine decarboxylase / phosphopantothenate---cysteine ligase: coaBC.
4) Pantetheine 4'-phosphate <=> Dephospho-CoA. ATP + Pantetheine 4'-phosphate <=> Diphosphate + Dephospho-CoA (R03035, EC 2.7.7.3). Catalysed by pantetheine-phosphate adenylyltransferase: coaD (T8K17_17370).
5) Dephospho-CoA <=> CoA. ATP + Dephospho-CoA <=> ADP + CoA (R00130, EC 2.7.1.24). Catalysed by dephospho-CoA kinase: coaE (T8K17_04945).

[Molybdenum cofactor biosynthesis, GTP => molybdenum cofactor (module M00880, complete in this genome)]
1) GTP <=> (8S)-3',8-Cyclo-7,8-dihydroguanosine 5'-triphosphate. GTP + S-Adenosyl-L-methionine + Reduced acceptor <=> (8S)-3',8-Cyclo-7,8-dihydroguanosine 5'-triphosphate + 5'-Deoxyadenosine + L-Methionine + Acceptor (R09394, EC 4.1.99.22). Catalysed by GTP 3',8-cyclase: moaA (T8K17_15245).
2) (8S)-3',8-Cyclo-7,8-dihydroguanosine 5'-triphosphate <=> Precursor Z. (8S)-3',8-Cyclo-7,8-dihydroguanosine 5'-triphosphate + H2O <=> Precursor Z + Diphosphate (R11372, EC 4.6.1.17). Catalysed by cyclic pyranopterin monophosphate synthase: moaC (T8K17_16635).
3) Precursor Z <=> Molybdopterin. Precursor Z + 2 Thiocarboxy-[sulfur-carrier protein] <=> Molybdopterin + 2 Sulfur-carrier protein (R09395, EC 2.8.1.12). Catalysed by molybdopterin synthase catalytic subunit: moaE (T8K17_10995).
4) Molybdopterin <=> Adenylated molybdopterin. ATP + Molybdopterin <=> Diphosphate + Adenylated molybdopterin (R09726, EC 2.7.7.75). Catalysed by molybdopterin adenylyltransferase: moaB (T8K17_04735).
5) Adenylated molybdopterin <=> Molybdoenzyme molybdenum cofactor. Adenylated molybdopterin + Molybdate <=> Molybdoenzyme molybdenum cofactor + AMP + H2O (R09735, EC 2.10.1.1). Catalysed by molybdopterin molybdotransferase: glp (T8K17_11005), glp (T8K17_16630).

[Methionine degradation (module M00035, complete in this genome)]
1) L-Methionine <=> S-Adenosyl-L-methionine. Orthophosphate + Diphosphate + S-Adenosyl-L-methionine <=> ATP + L-Methionine + H2O (R00177, EC 2.5.1.6). Catalysed by S-adenosylmethionine synthetase: metK (T8K17_03150), metK (T8K17_05495).
2) S-Adenosyl-L-methionine <=> S-Adenosyl-L-homocysteine. S-Adenosyl-L-methionine + DNA cytosine <=> S-Adenosyl-L-homocysteine + 5-Methylcytosine in DNA (R04858, EC 2.1.1.37). Catalysed by DNA (cytosine-5)-methyltransferase 1: T8K17_05080, T8K17_13740.
3) S-Adenosyl-L-homocysteine <=> L-Homocysteine. S-Adenosyl-L-homocysteine + H2O <=> Adenosine + L-Homocysteine (R00192, EC 3.13.2.1). Catalysed by adenosylhomocysteinase: ahcY (T8K17_07545).
4) L-Serine + L-Homocysteine <=> L-Cystathionine. L-Serine + L-Homocysteine <=> L-Cystathionine + H2O (R01290, EC 4.2.1.22). Catalysed by cystathionine beta-synthase: T8K17_09620.

[Adenine ribonucleotide biosynthesis, IMP => ADP,ATP (module M00049, complete in this genome)]
1) IMP <=> N6-(1,2-Dicarboxyethyl)-AMP. GTP + IMP + L-Aspartate <=> GDP + Orthophosphate + N6-(1,2-Dicarboxyethyl)-AMP (R01135, EC 6.3.4.4). Catalysed by adenylosuccinate synthase: T8K17_25045.
2) N6-(1,2-Dicarboxyethyl)-AMP <=> AMP. N6-(1,2-Dicarboxyethyl)-AMP <=> Fumarate + AMP (R01083, EC 4.3.2.2). Catalysed by adenylosuccinate lyase: purB.
3) AMP <=> ADP. ATP + AMP <=> 2 ADP (R00127, EC 2.7.4.3). Catalysed by adenylate kinase: T8K17_24700.
4) ADP <=> ATP. ATP + NDP <=> ADP + Nucleoside triphosphate (R00331, EC 2.7.4.6). Catalysed by nucleoside-diphosphate kinase: ndk.

[C1-unit interconversion, prokaryotes (module M00140, complete in this genome)]
1) Tetrahydrofolate <=> 5,10-Methylenetetrahydrofolate. 5,10-Methylenetetrahydrofolate + Glycine + H2O <=> Tetrahydrofolate + L-Serine (R00945, EC 2.1.2.1). Catalysed by glycine hydroxymethyltransferase: T8K17_04150, glyA (T8K17_18810).
2) 5,10-Methylenetetrahydrofolate <=> 5,10-Methenyltetrahydrofolate. 5,10-Methylenetetrahydrofolate + NADP+ <=> 5,10-Methenyltetrahydrofolate + NADPH (R01220, EC 1.5.1.5). Catalysed by methylenetetrahydrofolate dehydrogenase (NADP+) / methenyltetrahydrofolate cyclohydrolase: T8K17_13535.
3) 5,10-Methenyltetrahydrofolate <=> 10-Formyltetrahydrofolate. 5,10-Methenyltetrahydrofolate + H2O <=> 10-Formyltetrahydrofolate + H+ (R01655, EC 3.5.4.9). Catalysed by methylenetetrahydrofolate dehydrogenase (NADP+) / methenyltetrahydrofolate cyclohydrolase: T8K17_13535; methenyltetrahydrofolate cyclohydrolase: T8K17_13540.
4) 10-Formyltetrahydrofolate <=> Tetrahydrofolate. Tetrahydrofolate + Formate + ATP <=> ADP + Orthophosphate + 10-Formyltetrahydrofolate (R00943, EC 6.3.4.3). Catalysed by formate--tetrahydrofolate ligase: T8K17_10585.

[Assimilatory sulfate reduction, sulfate => H2S (module M00176, complete in this genome)]
1) Sulfate <=> Adenylyl sulfate. ATP + Sulfate <=> Diphosphate + Adenylyl sulfate (R00529, EC 2.7.7.4). Catalysed by bifunctional enzyme CysN/CysC: cysC (T8K17_16700); sulfate adenylyltransferase subunit 2: cysD (T8K17_16705).
2) Adenylyl sulfate <=> 3'-Phosphoadenylyl sulfate. ATP + Adenylyl sulfate <=> ADP + 3'-Phosphoadenylyl sulfate (R00509, EC 2.7.1.25). Catalysed by bifunctional enzyme CysN/CysC: cysC.
3) 3'-Phosphoadenylyl sulfate <=> Sulfite. Thioredoxin + 3'-Phosphoadenylyl sulfate <=> Thioredoxin disulfide + Sulfite + Adenosine 3',5'-bisphosphate (R02021, EC 1.8.4.8). Catalysed by phosphoadenosine phosphosulfate reductase: T8K17_03200.
4) Sulfite <=> Hydrogen sulfide. Hydrogen sulfide + 3 NADP+ + 3 H2O <=> Sulfite + 3 NADPH + 3 H+ (R00858, EC 1.8.1.2). Catalysed by sulfite reductase (NADPH) flavoprotein alpha-component: T8K17_04070; sulfite reductase (NADPH) hemoprotein beta-component: T8K17_07520.

[Glycine cleavage system (module M00621, complete in this genome)]
1) Glycine + Lipoylprotein <=> [Protein]-S8-aminomethyldihydrolipoyllysine + CO2 (R03425, EC 1.4.4.2). Catalysed by glycine cleavage system P protein (glycine dehydrogenase): gcvP (T8K17_01530).
2) [Protein]-S8-aminomethyldihydrolipoyllysine + Tetrahydrofolate <=> Dihydrolipoylprotein + 5,10-Methylenetetrahydrofolate + Ammonia (R04125, EC 2.1.2.10). Catalysed by glycine cleavage system T protein (aminomethyltransferase): gcvT (T8K17_01520).
3) Dihydrolipoylprotein <=> Lipoylprotein. Dihydrolipoylprotein + NAD+ <=> Lipoylprotein + NADH + H+ (R03815, EC 1.8.1.4). Catalysed by dihydrolipoyl dehydrogenase: lpdA.
4) From the substrate of step 2: Glycine + Tetrahydrofolate <=> Ammonia + 5,10-Methylenetetrahydrofolate. Glycine + Tetrahydrofolate + NAD+ <=> 5,10-Methylenetetrahydrofolate + Ammonia + CO2 + NADH + H+ (R01221, EC 1.4.1.27). Catalysed by glycine cleavage system P protein (glycine dehydrogenase): gcvP; dihydrolipoyl dehydrogenase: lpdA; glycine cleavage system T protein (aminomethyltransferase): gcvT; glycine cleavage system H protein: gcvH (T8K17_01525).

[Leucine biosynthesis, 2-oxoisovalerate => 2-oxoisocaproate (module M00432, complete in this genome)]
1) 3-Methyl-2-oxobutanoic acid + Acetyl-CoA <=> alpha-Isopropylmalate. alpha-Isopropylmalate + CoA <=> Acetyl-CoA + 3-Methyl-2-oxobutanoic acid + H2O (R01213, EC 2.3.3.13). Catalysed by 2-isopropylmalate synthase: leuA (T8K17_06545), cimA (T8K17_24215).
2) alpha-Isopropylmalate => (2R,3S)-3-Isopropylmalate. alpha-Isopropylmalate <=> 2-Isopropylmaleate + H2O (R03968, EC 4.2.1.33). Catalysed by 3-isopropylmalate/(R)-2-methylmalate dehydratase large subunit: leuC (T8K17_02090), leuC (T8K17_06030); 3-isopropylmalate/(R)-2-methylmalate dehydratase small subunit: leuD (T8K17_02095), leuD (T8K17_06020). Then: (2R,3S)-3-Isopropylmalate <=> 2-Isopropylmaleate + H2O (R04001, EC 4.2.1.33). Catalysed by 3-isopropylmalate/(R)-2-methylmalate dehydratase large subunit: leuC; 3-isopropylmalate/(R)-2-methylmalate dehydratase small subunit: leuD.
3) (2R,3S)-3-Isopropylmalate <=> 4-Methyl-2-oxopentanoate. (2R,3S)-3-Isopropylmalate + NAD+ <=> (2S)-2-Isopropyl-3-oxosuccinate + NADH + H+ (R04426, EC 1.1.1.85). Catalysed by 3-isopropylmalate dehydrogenase: leuB (T8K17_06015), T8K17_24305, T8K17_24470. Then: 4-Methyl-2-oxopentanoate + CO2 <=> (2S)-2-Isopropyl-3-oxosuccinate (R01652). Non-enzymatic.

[Fatty acid biosynthesis, initiation (module M00082, complete in this genome)]
1) Acetyl-CoA <=> Malonyl-CoA. ATP + Acetyl-CoA + HCO3- <=> ADP + Orthophosphate + Malonyl-CoA (R00742, EC 6.4.1.2). Catalysed by acetyl-CoA carboxylase, biotin carboxylase subunit: accC (T8K17_23850); acetyl-CoA carboxylase carboxyl transferase subunit alpha: T8K17_01355; acetyl-CoA carboxylase carboxyl transferase subunit beta: accD (T8K17_09220); acetyl-CoA carboxylase biotin carboxyl carrier protein: accB (T8K17_23845).
2) Malonyl-CoA <=> Malonyl-[acyl-carrier protein]. Malonyl-CoA + Acyl-carrier protein <=> CoA + Malonyl-[acyl-carrier protein] (R01626, EC 2.3.1.39). Catalysed by [acyl-carrier-protein] S-malonyltransferase: fabD (T8K17_20770).
3) From the substrate of step 1: Acetyl-CoA <=> Acetyl-[acyl-carrier protein]. Reaction R01624. No gene is listed for this step.
4) Acetyl-[acyl-carrier protein] + Malonyl-[acyl-carrier protein] <=> Acetoacetyl-[acp]. Reaction R04355 (fabB, fabF), as in step 1 of module M00083.
  Alternative to steps 3-4: Acetyl-CoA + Malonyl-[acyl-carrier protein] <=> Acetoacetyl-[acp]. Acetyl-CoA + Malonyl-[acyl-carrier protein] <=> Acetoacetyl-[acp] + CoA + CO2 (R10707, EC 2.3.1.180). Catalysed by 3-oxoacyl-[acyl-carrier-protein] synthase III: T8K17_18730.

[dTDP-L-Rha biosynthesis, Glc-1P => dTDP-L-Rha (module M00793, complete in this genome)]
1) D-Glucose 1-phosphate <=> dTDP-glucose. dTTP + D-Glucose 1-phosphate <=> Diphosphate + dTDP-glucose (R02328, EC 2.7.7.24). Catalysed by glucose-1-phosphate thymidylyltransferase: rfbA (T8K17_09530).
2) dTDP-glucose <=> dTDP-4-oxo-6-deoxy-D-glucose. dTDP-glucose <=> dTDP-4-oxo-6-deoxy-D-glucose + H2O (R06513, EC 4.2.1.46). Catalysed by dTDP-glucose 4,6-dehydratase: rfbB (T8K17_09520).
3) dTDP-4-oxo-6-deoxy-D-glucose <=> dTDP-4-dehydro-beta-L-rhamnose (R06514, EC 5.1.3.13). Catalysed by dTDP-4-dehydrorhamnose 3,5-epimerase: rfbC (T8K17_09515).
4) dTDP-4-dehydro-beta-L-rhamnose <=> dTDP-L-rhamnose. dTDP-L-rhamnose + NADP+ <=> dTDP-4-dehydro-beta-L-rhamnose + NADPH + H+ (R02777, EC 1.1.1.133). Catalysed by dTDP-4-dehydrorhamnose reductase: rfbD (T8K17_09525).

[Glycogen biosynthesis, glucose-1P => glycogen/starch (module M00854, complete in this genome)]
1) D-Glucose 1-phosphate <=> UDP-glucose. UTP + D-Glucose 1-phosphate <=> Diphosphate + UDP-glucose (R00289, EC 2.7.7.9). Catalysed by UTP--glucose-1-phosphate uridylyltransferase: galU (T8K17_10955).
2) UDP-glucose <=> Amylose. Reaction R00292. No gene is listed for this step.
3) From the substrate of step 1: D-Glucose 1-phosphate <=> ADP-glucose. ATP + D-Glucose 1-phosphate <=> Diphosphate + ADP-glucose (R00948, EC 2.7.7.27). Catalysed by glucose-1-phosphate adenylyltransferase: glgC (T8K17_19990).
4) ADP-glucose <=> Amylose. ADP-glucose + Amylose <=> ADP + Amylose (R02421, EC 2.4.1.21). Catalysed by starch synthase: glgA (T8K17_19985).
5) Amylose <=> Starch (R02110, EC 2.4.1.18). Catalysed by 1,4-alpha-glucan branching enzyme: glgB (T8K17_24040).

[Lipoic acid biosynthesis, plants and bacteria, octanoyl-ACP => dihydrolipoyl-E2/H (module M00881, complete in this genome)]
1) Octanoyl-[acp] <=> [Lipoyl-carrier protein E2]-N6-octanoyl-L-lysine. Octanoyl-[acp] + Lipoyl-carrier protein E2 <=> [Lipoyl-carrier protein E2]-N6-octanoyl-L-lysine + Acyl-carrier protein (R12427, EC 2.3.1.181). Catalysed by lipoyl(octanoyl) transferase: lipB (T8K17_23795).
2) [Lipoyl-carrier protein E2]-N6-octanoyl-L-lysine <=> Enzyme N6-(dihydrolipoyl)lysine. [Lipoyl-carrier protein E2]-N6-octanoyl-L-lysine + [Fe-S] cluster scaffold protein carrying a [4Fe-4S]2+ cluster + 2 S-Adenosyl-L-methionine + 2 Reduced [2Fe-2S] ferredoxin + 8 H+ <=> Enzyme N6-(dihydrolipoyl)lysine + [Fe-S] cluster scaffold protein + 2 Hydrogen sulfide + 4 Fe2+ + 2 L-Methionine + 2 5'-Deoxyadenosine + 2 Oxidized [2Fe-2S] ferredoxin (R12423, EC 2.8.1.8). Catalysed by lipoyl synthase: lipA (T8K17_18600).
3) From the substrate of step 1: Octanoyl-[acp] <=> [Glycine cleavage system H]-N6-octanoyl-L-lysine. Octanoyl-[acp] + Glycine cleavage system H <=> [Glycine cleavage system H]-N6-octanoyl-L-lysine + Acyl-carrier protein (R12428, EC 2.3.1.181). Catalysed by lipoyl(octanoyl) transferase: lipB.
4) [Glycine cleavage system H]-N6-octanoyl-L-lysine <=> Dihydrolipoylprotein. [Glycine cleavage system H]-N6-octanoyl-L-lysine + [Fe-S] cluster scaffold protein carrying a [4Fe-4S]2+ cluster + 2 S-Adenosyl-L-methionine + 2 Reduced [2Fe-2S] ferredoxin + 8 H+ <=> Dihydrolipoylprotein + [Fe-S] cluster scaffold protein + 2 Hydrogen sulfide + 4 Fe2+ + 2 L-Methionine + 2 5'-Deoxyadenosine + 2 Oxidized [2Fe-2S] ferredoxin (R12424, EC 2.8.1.8). Catalysed by lipoyl synthase: lipA.

[Thiamine salvage pathway, HMP/HET => TMP (module M00899, complete in this genome)]
1) 5-(2-Hydroxyethyl)-4-methylthiazole <=> 4-Methyl-5-(2-phosphooxyethyl)thiazole. ATP + 5-(2-Hydroxyethyl)-4-methylthiazole <=> ADP + 4-Methyl-5-(2-phosphooxyethyl)thiazole (R04448, EC 2.7.1.50). Catalysed by hydroxyethylthiazole kinase: thiM (T8K17_20225).
2) New starting compound: 4-Amino-5-hydroxymethyl-2-methylpyrimidine <=> 4-Amino-2-methyl-5-(phosphooxymethyl)pyrimidine. ATP + 4-Amino-5-hydroxymethyl-2-methylpyrimidine <=> ADP + 4-Amino-2-methyl-5-(phosphooxymethyl)pyrimidine (R03471, EC 2.7.1.49). Catalysed by hydroxymethylpyrimidine/phosphomethylpyrimidine kinase: thiD (T8K17_12395).
3) 4-Amino-2-methyl-5-(phosphooxymethyl)pyrimidine <=> 4-Amino-5-hydroxymethyl-2-methylpyrimidine diphosphate. ATP + 4-Amino-2-methyl-5-(phosphooxymethyl)pyrimidine <=> ADP + 4-Amino-5-hydroxymethyl-2-methylpyrimidine diphosphate (R04509, EC 2.7.4.7). Catalysed by hydroxymethylpyrimidine/phosphomethylpyrimidine kinase: thiD.
4) 4-Amino-5-hydroxymethyl-2-methylpyrimidine diphosphate + 4-Methyl-5-(2-phosphooxyethyl)thiazole <=> Thiamin monophosphate. 4-Amino-5-hydroxymethyl-2-methylpyrimidine diphosphate + 4-Methyl-5-(2-phosphooxyethyl)thiazole <=> Diphosphate + Thiamin monophosphate (R03223, EC 2.5.1.3). Catalysed by thiamine-phosphate pyrophosphorylase: thiE (T8K17_12275).

[Serine biosynthesis, glycerate-3P => serine (module M00020, complete in this genome)]
1) 3-Phospho-D-glycerate <=> 3-Phosphonooxypyruvate. 3-Phospho-D-glycerate + NAD+ <=> 3-Phosphonooxypyruvate + NADH + H+ (R01513, EC 1.1.1.95). Catalysed by D-3-phosphoglycerate dehydrogenase / 2-oxoglutarate reductase: serA (T8K17_01025), T8K17_19100, serA (T8K17_25080).
2) 3-Phosphonooxypyruvate <=> O-Phospho-L-serine. O-Phospho-L-serine + 2-Oxoglutarate <=> 3-Phosphonooxypyruvate + L-Glutamate (R04173, EC 2.6.1.52). Catalysed by phosphoserine aminotransferase: T8K17_25085.
3) O-Phospho-L-serine <=> L-Serine. O-Phospho-L-serine + H2O <=> L-Serine + Orthophosphate (R00582, EC 3.1.3.3). Catalysed by phosphoserine phosphatase: serB (T8K17_00595).

[C10-C20 isoprenoid biosynthesis, bacteria (module M00364, complete in this genome)]
1) Dimethylallyl diphosphate + Isopentenyl diphosphate <=> Geranyl diphosphate. Dimethylallyl diphosphate + Isopentenyl diphosphate <=> Diphosphate + Geranyl diphosphate (R01658, EC 2.5.1.1). Catalysed by farnesyl diphosphate synthase: T8K17_20555; geranylgeranyl diphosphate synthase, type II: T8K17_11750.
2) Geranyl diphosphate + Isopentenyl diphosphate <=> trans,trans-Farnesyl diphosphate. Geranyl diphosphate + Isopentenyl diphosphate <=> Diphosphate + trans,trans-Farnesyl diphosphate (R02003, EC 2.5.1.10). Catalysed by farnesyl diphosphate synthase: T8K17_20555; geranylgeranyl diphosphate synthase, type II: T8K17_11750.
3) trans,trans-Farnesyl diphosphate + Isopentenyl diphosphate <=> Geranylgeranyl diphosphate. trans,trans-Farnesyl diphosphate + Isopentenyl diphosphate <=> Diphosphate + Geranylgeranyl diphosphate (R02061, EC 2.5.1.29). Catalysed by geranylgeranyl diphosphate synthase, type II: T8K17_11750.

[Proline biosynthesis, glutamate => proline (module M00015, complete in this genome)]
1) L-Glutamate <=> L-Glutamyl 5-phosphate. ATP + L-Glutamate <=> ADP + L-Glutamyl 5-phosphate (R00239, EC 2.7.2.11). Catalysed by glutamate 5-kinase: proB (T8K17_02570).
2) L-Glutamyl 5-phosphate <=> L-Glutamate 5-semialdehyde. L-Glutamate 5-semialdehyde + Orthophosphate + NADP+ <=> L-Glutamyl 5-phosphate + NADPH + H+ (R03313, EC 1.2.1.41). Catalysed by glutamate-5-semialdehyde dehydrogenase: T8K17_02575.
3) L-Glutamate 5-semialdehyde <=> (S)-1-Pyrroline-5-carboxylate. L-Glutamate 5-semialdehyde <=> (S)-1-Pyrroline-5-carboxylate + H2O (R03314). Non-enzymatic.
4) (S)-1-Pyrroline-5-carboxylate <=> L-Proline. L-Proline + NADP+ <=> (S)-1-Pyrroline-5-carboxylate + NADPH + H+ (R01251, EC 1.5.1.2). Catalysed by pyrroline-5-carboxylate reductase: proC (T8K17_10420).

[Propanoyl-CoA metabolism, propanoyl-CoA => succinyl-CoA (module M00741, complete in this genome)]
1) Propanoyl-CoA <=> (S)-Methylmalonyl-CoA. ATP + Propanoyl-CoA + HCO3- <=> ADP + Orthophosphate + (S)-Methylmalonyl-CoA (R01859, EC 6.4.1.3). Catalysed by propionyl-CoA carboxylase alpha subunit: T8K17_24555; propionyl-CoA carboxylase beta subunit: T8K17_24560.
2) (S)-Methylmalonyl-CoA <=> (R)-Methylmalonyl-CoA. (R)-Methylmalonyl-CoA <=> (S)-Methylmalonyl-CoA (R02765, EC 5.1.99.1). Catalysed by methylmalonyl-CoA/ethylmalonyl-CoA epimerase: mce (T8K17_18845).
3) (R)-Methylmalonyl-CoA <=> Succinyl-CoA (R00833, EC 5.4.99.2). Catalysed by methylmalonyl-CoA mutase: T8K17_10855, scpA (T8K17_10860).

[Betaine biosynthesis, choline => betaine (module M00555, complete in this genome)]
1) Choline <=> Betaine aldehyde. Choline + Acceptor <=> Betaine aldehyde + Reduced acceptor (R01025, EC 1.1.99.1). Catalysed by choline dehydrogenase: betA (T8K17_14660).
2) Betaine aldehyde <=> Betaine. Betaine aldehyde + NAD+ + H2O <=> Betaine + NADH + 2 H+ (R02565, EC 1.2.1.8). Catalysed by betaine-aldehyde dehydrogenase: betB (T8K17_03155). Alternatively: Betaine aldehyde + NADP+ + H2O <=> Betaine + NADPH + 2 H+ (R02566, EC 1.2.1.8). Catalysed by betaine-aldehyde dehydrogenase: betB.

[Phosphatidylethanolamine (PE) biosynthesis, PA => PS => PE (module M00093, complete in this genome)]
1) Phosphatidate <=> CDP-diacylglycerol. CTP + Phosphatidate <=> Diphosphate + CDP-diacylglycerol (R01799, EC 2.7.7.41). Catalysed by phosphatidate cytidylyltransferase: T8K17_16555.
2) CDP-diacylglycerol <=> Phosphatidylserine. CDP-diacylglycerol + L-Serine <=> CMP + Phosphatidylserine (R01800, EC 2.7.8.8). Catalysed by CDP-diacylglycerol---serine O-phosphatidyltransferase: T8K17_19685.
3) Phosphatidylserine <=> Phosphatidylethanolamine. Phosphatidylserine <=> Phosphatidylethanolamine + CO2 (R02055, EC 4.1.1.65). Catalysed by phosphatidylserine decarboxylase: T8K17_19690.

[Arginine biosynthesis, ornithine => arginine (module M00844, complete in this genome)]
1) Carbamoyl phosphate + L-Ornithine <=> L-Citrulline. Carbamoyl phosphate + L-Ornithine <=> Orthophosphate + L-Citrulline (R01398, EC 2.1.3.3). Catalysed by ornithine carbamoyltransferase: argF (T8K17_12215).
2) L-Citrulline + L-Aspartate <=> N-(L-Arginino)succinate. ATP + L-Citrulline + L-Aspartate <=> AMP + Diphosphate + N-(L-Arginino)succinate (R01954, EC 6.3.4.5). Catalysed by argininosuccinate synthase: T8K17_02755.
3) N-(L-Arginino)succinate <=> L-Arginine + Fumarate. N-(L-Arginino)succinate <=> Fumarate + L-Arginine (R01086, EC 4.3.2.1). Catalysed by argininosuccinate lyase: argH (T8K17_02230).

[UDP-Xyl/L-Ara biosynthesis, UDP-Glc => UDP-Xyl => UDP-L-Ala (module M00997, complete in this genome)]
1) UDP-glucose <=> UDP-glucuronate. UDP-glucose + H2O + 2 NAD+ <=> UDP-glucuronate + 2 NADH + 2 H+ (R00286, EC 1.1.1.22). Catalysed by UDPglucose 6-dehydrogenase: T8K17_08680, T8K17_10960, T8K17_13945.
2) UDP-glucuronate <=> UDP-D-xylose. UDP-glucuronate <=> UDP-D-xylose + CO2 (R01384, EC 4.1.1.35). Catalysed by UDP-glucuronate decarboxylase: T8K17_24230.
3) UDP-D-xylose <=> UDP-L-arabinose. UDP-L-arabinose <=> UDP-D-xylose (R01473, EC 5.1.3.5). Catalysed by UDP-arabinose 4-epimerase: galE (T8K17_25595).

[GDP-Man biosynthesis, Fru-6P => GDP-Man (module M01000, complete in this genome)]
1) D-Fructose 6-phosphate <=> D-Mannose 6-phosphate. D-Mannose 6-phosphate <=> D-Fructose 6-phosphate (R00772, EC 5.3.1.8). Catalysed by mannose-1-phosphate guanylyltransferase / mannose-6-phosphate isomerase: T8K17_08605.
2) D-Mannose 6-phosphate <=> D-Mannose 1-phosphate (R01818, EC 5.4.2.8). Catalysed by phosphomannomutase: T8K17_10965.
3) D-Mannose 1-phosphate <=> GDP-mannose. GTP + D-Mannose 1-phosphate <=> Diphosphate + GDP-mannose (R00885, EC 2.7.7.13). Catalysed by mannose-1-phosphate guanylyltransferase / mannose-6-phosphate isomerase: T8K17_08605.

[Cysteine biosynthesis, serine => cysteine (module M00021, complete in this genome)]
1) L-Serine <=> O-Acetyl-L-serine. L-Serine + Acetyl-CoA <=> O-Acetyl-L-serine + CoA (R00586, EC 2.3.1.30). Catalysed by serine O-acetyltransferase: cysE (T8K17_03215).
2) O-Acetyl-L-serine + Hydrogen sulfide <=> L-Cysteine. O-Acetyl-L-serine + Hydrogen sulfide <=> L-Cysteine + Acetate (R00897, EC 2.5.1.47). Catalysed by cysteine synthase: T8K17_17765.

[Glutathione biosynthesis, glutamate => glutathione (module M00118, complete in this genome)]
1) L-Glutamate <=> gamma-L-Glutamyl-L-cysteine. ATP + L-Glutamate + L-Cysteine <=> ADP + Orthophosphate + gamma-L-Glutamyl-L-cysteine (R00894, EC 6.3.2.2). Catalysed by glutamate---cysteine ligase: T8K17_03555.
2) gamma-L-Glutamyl-L-cysteine <=> Glutathione. ATP + gamma-L-Glutamyl-L-cysteine + Glycine <=> ADP + Orthophosphate + Glutathione (R00497, EC 6.3.2.3). Catalysed by glutathione synthase: gshB (T8K17_05170).

[CAM (Crassulacean acid metabolism), light (module M00169, complete in this genome)]
1) (S)-Malate <=> Pyruvate + CO2. (S)-Malate + NADP+ <=> Pyruvate + CO2 + NADPH + H+ (R00216, EC 1.1.1.40). Catalysed by malate dehydrogenase (oxaloacetate-decarboxylating)(NADP+): T8K17_05340, T8K17_23785.
2) Pyruvate <=> Phosphoenolpyruvate. ATP + Pyruvate + Orthophosphate <=> AMP + Phosphoenolpyruvate + Diphosphate (R00206, EC 2.7.9.1). Catalysed by pyruvate, orthophosphate dikinase: ppdK (T8K17_24995).

[Proline degradation, proline => glutamate (module M00970, complete in this genome)]
1) L-Proline <=> (S)-1-Pyrroline-5-carboxylate. L-Proline + Quinone <=> (S)-1-Pyrroline-5-carboxylate + Hydroquinone (R01253, EC 1.5.5.2). Catalysed by RHH-type transcriptional regulator, proline utilization regulon repressor / proline dehydrogenase / delta 1-pyrroline-5-carboxylate dehydrogenase: putA (T8K17_20525).
2) (S)-1-Pyrroline-5-carboxylate <=> L-Glutamate 5-semialdehyde. L-Glutamate 5-semialdehyde <=> (S)-1-Pyrroline-5-carboxylate + H2O (R03314). Non-enzymatic.
3) L-Glutamate 5-semialdehyde <=> L-Glutamate. L-Glutamate 5-semialdehyde + NADP+ + H2O <=> L-Glutamate + NADPH + H+ (R13148, EC 1.2.1.88). Catalysed by RHH-type transcriptional regulator, proline utilization regulon repressor / proline dehydrogenase / delta 1-pyrroline-5-carboxylate dehydrogenase: putA.

[UDP-Galf biosynthesis, UDP-Glc => UDP-Galf (module M01004, complete in this genome)]
1) UDP-glucose <=> UDP-alpha-D-galactose (R00291, EC 5.1.3.2). Catalysed by UDP-glucose 4-epimerase: galE (T8K17_06495), T8K17_08665, T8K17_14440, T8K17_19940, T8K17_25465.
2) UDP-alpha-D-galactose <=> UDP-alpha-D-galactofuranose (R00505, EC 5.4.99.9). Catalysed by UDP-galactopyranose mutase: T8K17_08520.

[Reductive pentose phosphate cycle (Calvin cycle) (module M00165, partly present)]
1) CO2 + D-Ribulose 1,5-bisphosphate <=> 3-Phospho-D-glycerate. Reaction R00024. No gene is listed for this step.
2) 3-Phospho-D-glycerate <=> 3-Phospho-D-glyceroyl phosphate. Reaction R01512 (T8K17_04590), as in step 7 of module M00001.
3) 3-Phospho-D-glyceroyl phosphate <=> D-Glyceraldehyde 3-phosphate. Reaction R01061 (gap), as in step 6 of module M00001.
4) D-Glyceraldehyde 3-phosphate <=> Glycerone phosphate. Reaction R01015 (tpiA), as in step 5 of module M00001.
5) D-Glyceraldehyde 3-phosphate + Glycerone phosphate <=> D-Fructose 1,6-bisphosphate. Reaction R01068 (T8K17_12280), as in step 4 of module M00001.
6) D-Fructose 1,6-bisphosphate <=> D-Fructose 6-phosphate. Reaction R00762 (glpX), as in step 8 of module M00003.
7) D-Fructose 6-phosphate + D-Glyceraldehyde 3-phosphate <=> D-Erythrose 4-phosphate + D-Xylulose 5-phosphate. Reaction R01067 (T8K17_08695, T8K17_08700, tkt), as in step 1 of module M00007.
8) D-Erythrose 4-phosphate + Glycerone phosphate <=> Sedoheptulose 1,7-bisphosphate. Sedoheptulose 1,7-bisphosphate <=> Glycerone phosphate + D-Erythrose 4-phosphate (R01829, EC 4.1.2.13). Catalysed by fructose-bisphosphate aldolase, class I: T8K17_12280.
9) From the product of step 7: D-Erythrose 4-phosphate + D-Fructose 6-phosphate <=> Sedoheptulose 7-phosphate + D-Glyceraldehyde 3-phosphate. Reaction R08575 (fsa, T8K17_08660), as in step 2 of module M00007.
10) From the product of step 8: Sedoheptulose 1,7-bisphosphate <=> Sedoheptulose 7-phosphate. Sedoheptulose 1,7-bisphosphate + H2O <=> Sedoheptulose 7-phosphate + Orthophosphate (R01845, EC 3.1.3.11, 3.1.3.37). Catalysed by fructose-1,6-bisphosphatase II / sedoheptulose-1,7-bisphosphatase: glpX.
11) Sedoheptulose 7-phosphate + D-Glyceraldehyde 3-phosphate <=> D-Ribose 5-phosphate + D-Xylulose 5-phosphate. Reaction R01641 (T8K17_08695, T8K17_08700, tkt), as in step 3 of module M00007.
12) D-Ribose 5-phosphate <=> D-Ribulose 5-phosphate. Reaction R01056 (rpiB), as in step 5 of module M00007.
13) From the product of step 11: D-Xylulose 5-phosphate <=> D-Ribulose 5-phosphate. Reaction R01529 (rpe), as in step 4 of module M00007.
14) D-Ribulose 5-phosphate <=> D-Ribulose 1,5-bisphosphate. Reaction R01523. No gene is listed for this step.

[Tetrahydrofolate biosynthesis, GTP => THF (module M00126, partly present)]
1) GTP <=> Formamidopyrimidine nucleoside triphosphate. GTP + H2O <=> Formamidopyrimidine nucleoside triphosphate (R00428, EC 3.5.4.16). Catalysed by GTP cyclohydrolase IA: folE (T8K17_09410).
2) Formamidopyrimidine nucleoside triphosphate <=> 2,5-Diaminopyrimidine nucleoside triphosphate. Formamidopyrimidine nucleoside triphosphate + H2O <=> 2,5-Diaminopyrimidine nucleoside triphosphate + Formate (R05046, EC 3.5.4.16). Catalysed by GTP cyclohydrolase IA: folE.
3) 2,5-Diaminopyrimidine nucleoside triphosphate <=> 2,5-Diamino-6-(5'-triphosphoryl-3',4'-trihydroxy-2'-oxopentyl)-amino-4-oxopyrimidine (R05048, EC 3.5.4.16). Catalysed by GTP cyclohydrolase IA: folE.
4) 2,5-Diamino-6-(5'-triphosphoryl-3',4'-trihydroxy-2'-oxopentyl)-amino-4-oxopyrimidine <=> 7,8-Dihydroneopterin 3'-triphosphate. 7,8-Dihydroneopterin 3'-triphosphate + H2O <=> 2,5-Diamino-6-(5'-triphosphoryl-3',4'-trihydroxy-2'-oxopentyl)-amino-4-oxopyrimidine (R04639, EC 3.5.4.16). Catalysed by GTP cyclohydrolase IA: folE.
5) 7,8-Dihydroneopterin 3'-triphosphate <=> Dihydroneopterin phosphate. Reaction R04638. No gene is listed for this step.
6) Dihydroneopterin phosphate <=> 7,8-Dihydroneopterin. Reaction R04621. No gene is listed for this step.
7) 7,8-Dihydroneopterin <=> 6-(Hydroxymethyl)-7,8-dihydropterin. 7,8-Dihydroneopterin <=> Glycolaldehyde + 6-(Hydroxymethyl)-7,8-dihydropterin (R03504, EC 4.1.2.25). Catalysed by 7,8-dihydroneopterin aldolase/epimerase/oxygenase: T8K17_01220.
8) 6-(Hydroxymethyl)-7,8-dihydropterin <=> 6-Hydroxymethyl-7,8-dihydropterin diphosphate. ATP + 6-(Hydroxymethyl)-7,8-dihydropterin <=> AMP + 6-Hydroxymethyl-7,8-dihydropterin diphosphate (R03503, EC 2.7.6.3). Catalysed by 2-amino-4-hydroxy-6-hydroxymethyldihydropteridine diphosphokinase: folK (T8K17_17500).
9) From the product of step 7: 6-(Hydroxymethyl)-7,8-dihydropterin <=> Dihydropteroate. 6-(Hydroxymethyl)-7,8-dihydropterin + 4-Aminobenzoate <=> Dihydropteroate + H2O (R03066, EC 2.5.1.15). Catalysed by dihydropteroate synthase: folP (T8K17_12385).
10) From the product of step 8: 6-Hydroxymethyl-7,8-dihydropterin diphosphate <=> Dihydropteroate. 6-Hydroxymethyl-7,8-dihydropterin diphosphate + 4-Aminobenzoate <=> Diphosphate + Dihydropteroate (R03067, EC 2.5.1.15). Catalysed by dihydropteroate synthase: folP.
11) Dihydropteroate <=> Dihydrofolate. ATP + Dihydropteroate + L-Glutamate <=> ADP + Orthophosphate + Dihydrofolate (R02237, EC 6.3.2.12, 6.3.2.17). Catalysed by dihydrofolate synthase / folylpolyglutamate synthase: T8K17_09225.
12) Dihydrofolate <=> Tetrahydrofolate. Tetrahydrofolate + NAD+ <=> Dihydrofolate + NADH + H+ (R00936, EC 1.5.1.3). Catalysed by dihydrofolate reductase: T8K17_00630. Alternatively: Tetrahydrofolate + NADP+ <=> Dihydrofolate + NADPH + H+ (R00939, EC 1.5.1.3). Catalysed by dihydrofolate reductase: T8K17_00630.

[KDO2-lipid A biosynthesis, Raetz pathway, LpxL-LpxM type (module M00060, partly present)]
1) UDP-N-acetyl-alpha-D-glucosamine <=> UDP-3-O-(3-hydroxytetradecanoyl)-N-acetylglucosamine. (3R)-3-Hydroxytetradecanoyl-[acyl-carrier protein] + UDP-N-acetyl-alpha-D-glucosamine <=> Acyl-carrier protein + UDP-3-O-(3-hydroxytetradecanoyl)-N-acetylglucosamine (R04567, EC 2.3.1.129). Catalysed by UDP-N-acetylglucosamine acyltransferase: lpxA (T8K17_16590).
2) UDP-3-O-(3-hydroxytetradecanoyl)-N-acetylglucosamine <=> UDP-3-O-(3-hydroxytetradecanoyl)-D-glucosamine. UDP-3-O-(3-hydroxytetradecanoyl)-N-acetylglucosamine + H2O <=> UDP-3-O-(3-hydroxytetradecanoyl)-D-glucosamine + Acetate (R04587, EC 3.5.1.108). Catalysed by UDP-3-O-[3-hydroxymyristoyl] N-acetylglucosamine deacetylase: lpxC (T8K17_12965).
3) UDP-3-O-(3-hydroxytetradecanoyl)-D-glucosamine <=> UDP-2,3-bis(3-hydroxytetradecanoyl)glucosamine. UDP-3-O-(3-hydroxytetradecanoyl)-D-glucosamine + (3R)-3-Hydroxytetradecanoyl-[acyl-carrier protein] <=> UDP-2,3-bis(3-hydroxytetradecanoyl)glucosamine + Acyl-carrier protein (R04550, EC 2.3.1.191). Catalysed by UDP-3-O-[3-hydroxymyristoyl] glucosamine N-acyltransferase: lpxD (T8K17_16580).
4) UDP-2,3-bis(3-hydroxytetradecanoyl)glucosamine <=> Lipid X. UDP-2,3-bis(3-hydroxytetradecanoyl)glucosamine + H2O <=> UMP + Lipid X (R04549, EC 3.6.1.54). Catalysed by UDP-2,3-diacylglucosamine hydrolase: lpxI (T8K17_16595).
5) UDP-2,3-bis(3-hydroxytetradecanoyl)glucosamine + Lipid X <=> Lipid A disaccharide. UDP-2,3-bis(3-hydroxytetradecanoyl)glucosamine + Lipid X <=> UDP + Lipid A disaccharide (R04606, EC 2.4.1.182). Catalysed by lipid-A-disaccharide synthase: lpxB (T8K17_16600).
6) Lipid A disaccharide <=> 2,3,2'3'-Tetrakis(3-hydroxytetradecanoyl)-D-glucosaminyl-1,6-beta-D-glucosamine 1,4'-bisphosphate. ATP + Lipid A disaccharide <=> ADP + 2,3,2'3'-Tetrakis(3-hydroxytetradecanoyl)-D-glucosaminyl-1,6-beta-D-glucosamine 1,4'-bisphosphate (R04657, EC 2.7.1.130). Catalysed by tetraacyldisaccharide 4'-kinase: lpxK (T8K17_06440).
7) 2,3,2'3'-Tetrakis(3-hydroxytetradecanoyl)-D-glucosaminyl-1,6-beta-D-glucosamine 1,4'-bisphosphate <=> 3-Deoxy-D-manno-octulosonyl-lipid IV(A). 2,3,2'3'-Tetrakis(3-hydroxytetradecanoyl)-D-glucosaminyl-1,6-beta-D-glucosamine 1,4'-bisphosphate + CMP-3-deoxy-D-manno-octulosonate <=> 3-Deoxy-D-manno-octulosonyl-lipid IV(A) + CMP (R04658, EC 2.4.99.12). Catalysed by 3-deoxy-D-manno-octulosonic-acid transferase: T8K17_06445.
8) 3-Deoxy-D-manno-octulosonyl-lipid IV(A) <=> KDO2-lipid IVA. 3-Deoxy-D-manno-octulosonyl-lipid IV(A) + CMP-3-deoxy-D-manno-octulosonate <=> KDO2-lipid IVA + CMP (R05074, EC 2.4.99.13). Catalysed by 3-deoxy-D-manno-octulosonic-acid transferase: T8K17_06445.
9) KDO2-lipid IVA <=> Lauroyl-KDO2-lipid IV(A). Dodecanoyl-[acyl-carrier protein] + KDO2-lipid IVA <=> Lauroyl-KDO2-lipid IV(A) + Acyl-carrier protein (R05146, EC 2.3.1.241). Catalysed by Kdo2-lipid IVA lauroyltransferase/acyltransferase: T8K17_14810.
10) Lauroyl-KDO2-lipid IV(A) <=> KDO2-lipid A. Reaction R05075. No gene is listed for this step.

[Pentose phosphate pathway (Pentose phosphate cycle) (module M00004, partly present)]
1) beta-D-Glucose 6-phosphate <=> D-Glucono-1,5-lactone 6-phosphate. Reaction R02736 or R10907. No gene is listed for this step.
2) D-Glucono-1,5-lactone 6-phosphate <=> 6-Phospho-D-gluconate. Reaction R02035. No gene is listed for this step.
3) 6-Phospho-D-gluconate <=> D-Ribulose 5-phosphate. 6-Phospho-D-gluconate + NADP+ <=> D-Ribulose 5-phosphate + CO2 + NADPH + H+ (R01528, EC 1.1.1.44). Catalysed by 6-phosphogluconate dehydrogenase: gndA (T8K17_17160). Alternatively: 6-Phospho-D-gluconate + NAD+ <=> D-Ribulose 5-phosphate + CO2 + NADH + H+ (R10221, EC 1.1.1.343). Catalysed by 6-phosphogluconate dehydrogenase: gndA.
4) D-Ribulose 5-phosphate <=> D-Xylulose 5-phosphate. Reaction R01529 (rpe), as in step 4 of module M00007.
